# RNA degradation - Leifsonia sp. McL0608
KEGG pathway leil03018
Organism: Leifsonia sp. McL0608 (Prokaryotes > Bacteria > Actinomycetota > Leifsonia)
The steps and any description are KEGG's general ones. This genome's genes are matched to them by orthology.
Only part of this genome's gene assignments is listed here.
Class: Genetic Information Processing > Folding, sorting and degradation

The correct processing, quality control and turnover of cellular RNA molecules are critical to many aspects in the expression of genetic information. In eukaryotes, two major pathways of mRNA decay exist and both pathways are initiated by poly(A) shortening of the mRNA. In the 5' to 3' pathway, this is followed by decapping which then permits the 5' to 3' exonucleolytic degradation of transcripts. In the 3' to 5' pathway, the exosome, a large multisubunit complex, plays a key role. The exosome exists in archaeal cells, too. In bacteria, endoribonuclease E, a key enzyme involved in RNA decay and processing, organizes a protein complex called degradosome. RNase E or R interacts with the phosphate-dependent exoribonuclease polynucleotide phosphorylase, DEAD-box helicases, and additional factors in the RNA-degrading complex.

## Genes
- groL (AAYO93_13645): chaperonin GroEL [K04077; EC 5.6.1.7]
